# Ascorbate and aldarate metabolism - Colwellia sp. MT41
KEGG pathway com00053
Organism: Colwellia sp. MT41 (Prokaryotes > Bacteria > other Gammaproteobacteria > Colwellia)
Genes are placed on KEGG's reference pathway by orthology. The organism may not use every step.
Class: Metabolism > Carbohydrate metabolism

UDP-GlcA/GalA biosynthesis, UDP-Glc => UDP-GlcA => UDP-GalA (module M00999, complete in this genome):
Step 1: UDP-glucose => UDP-glucuronate. UDP-glucose + H2O + 2 NAD+ <=> UDP-glucuronate + 2 NADH + 2 H+ (R00286, EC 1.1.1.22). Catalysed by UDPglucose 6-dehydrogenase: CMT41_02270.
Step 2: UDP-glucuronate <=> UDP-D-galacturonate (R01385, EC 5.1.3.6). Catalysed by UDP-glucuronate 4-epimerase: CMT41_02275.

Further reactions:
  2,5-Dioxopentanoate <=> 2-Oxoglutarate. 2,5-Dioxopentanoate + NADP+ + H2O <=> 2-Oxoglutarate + NADPH + H+ (R00264, EC 1.2.1.26). Catalysed by 2,5-dioxopentanoate dehydrogenase: CMT41_05465.

Modules complete in this genome:
  UDP-GlcA/GalA biosynthesis, UDP-Glc => UDP-GlcA => UDP-GalA (M00999)
